One subsystem of AGORA2 Enterococcus faecium TX1330, a genome-scale metabolic model of Enterococcus faecium TX1330, version 2.01: 7 reactions and 5 genes.

- 5-amino-1-(5-phospho-D-ribosyl)imidazole-4-carboxylate + H+ => 5-amino-1-(5-phospho-D-ribosyl)imidazole + CO2 in the cytosol. 5aizc decarboxylase (EC 4.1.1.21), encoded by 525279.3.peg.1160 and 525279.3.peg.1161.
- 2-deoxyadenosine + phosphate <=> 2-Deoxy-D-ribose 1-phosphate + Adenine in the cytosol. Purine-Nucleoside Phosphorylase (Deoxyadenosine) (EC 2.4.2.1), encoded by 525279.3.peg.1533 and 525279.3.peg.1534.
- Deoxyguanosine + phosphate <=> 2-Deoxy-D-ribose 1-phosphate + Guanine in the cytosol. Purine-Nucleoside Phosphorylase (Deoxyguanosine) (EC 2.4.2.1, 2.4.2.4), encoded by 525279.3.peg.1533 and 525279.3.peg.1534.
- Deoxyinosine + phosphate <=> 2-Deoxy-D-ribose 1-phosphate + Hypoxanthine in the cytosol. Purine-Nucleoside Phosphorylase (Deoxyinosine) (EC 2.4.2.1, 2.4.2.4), encoded by 525279.3.peg.1533 and 525279.3.peg.1534.
- Inosine + phosphate <=> Hypoxanthine + alpha-D-Ribose 1-phosphate in the cytosol. Purine-Nucleoside Phosphorylase (Inosine) (EC 2.4.2.1, 2.4.2.15), encoded by 525279.3.peg.1533 and 525279.3.peg.1534.
- Guanosine + phosphate <=> Guanine + alpha-D-Ribose 1-phosphate in the cytosol. Purine-Nucleoside Phosphorylase (Guanosine) (EC 2.4.2.1, 2.4.2.15), encoded by 525279.3.peg.1533 and 525279.3.peg.1534.
- 5-Phospho-alpha-D-ribose 1-diphosphate + Xanthine => Diphosphate + Xanthosine 5-phosphate in the cytosol. xanthine phosphoribosyltransferase (EC 2.4.2.22, 2.4.2.8), encoded by 525279.3.1158.peg.

Subsystem: Purine catabolism